Triacylglycerol Degradation TG(20:0/22:0/20:1(11Z)) (SMP0013601, PW014465)

Organism: Arabidopsis thaliana
Category: Metabolic

Summary:
In higher plants, the primary seed storage reserve is triacylglycerol rather than carbohydrates. Thus, triacylglycerol degradation is an important pathway from which plants obtain energy for growth. First, triacylglycerol lipase, an enzyme localized to the oil body (storage vacuole) membrane, catalyzes the conversion of a triglyceride into a 1,2-diglyceride. Second, the predicted enzyme diglyceride lipase (coloured orange in the image) is theorized to catalyze the conversion of a 1,2-diglyceride iinto a 2-acylglycerol. Third, a 2-acylglycerol is spontaneously converted into a 1-monoglyceride. Fourth, acylhydrolase catalyzes the conversion of a 1-monoglyceride into glycerol. Fifth, glycerol kinase catalyzes the conversion of glycerol into glycerol 3-phosphate. Sixth, glycerol-3-phosphate dehydrogenase (coloured dark green in the image), localized to the mitochondrial inner membrane, catalyzes the conversion of glycerol 3-phosphate into glycerone phosphate.

Steps:
1. TG(20:0/22:0/20:1(11Z)) + Water => Hydrogen Ion + 11Z-Eicosenoic acid + DG(20:0/22:0/0:0); catalyst: triacylglycerol lipase (SDP1); EC 3.1.1.3
2. Water + DG(20:0/22:0/0:0) => Arachidic acid + MG(0:0/22:0/0:0) + Hydrogen Ion; catalyst: diglyceride lipase (?); EC 3.1.1.34/3.1.1.79
3. MG(0:0/22:0/0:0) => MG(22:0/0:0/0:0); spontaneous
4. Water + MG(22:0/0:0/0:0) => Glycerol + Hydrogen Ion + Behenic acid; catalyst: acylhydrolase (DSEL); EC 3.1.1.23
5. Glycerol + Adenosine triphosphate <=> Adenosine diphosphate + Hydrogen Ion + Glycerol 3-phosphate; catalyst: glycerol kinase (NHO1); EC 2.7.1.30
6. Transport: Glycerol 3-phosphate [Cytosol] => Glycerol 3-phosphate [Mitochondrial Inner Membrane]; transporter: glycerol 3-phosphate transporter (?)
7. Glycerol 3-phosphate + an electron-transfer quinone => Glycerone phosphate + electron-transfer quinol; catalyst: glycerol-3-phosphate dehydrogenase (SDP6); EC 1.1.5.3

Linked pathways:
diacylglycerol and triacylglycerol biosynthesis via TG(20:0/22:0/20:1(11Z))

Proteins:
glycerol kinase (NHO1, Q9M8L4); acylhydrolase (DSEL, O49523); glycerol 3-phosphate transporter (?, Z0Z000); glycerol-3-phosphate dehydrogenase (SDP6, Q9SS48); diglyceride lipase (?, Z0Z000); triacylglycerol lipase (SDP1, Q9LZA6)

Metabolites:
11Z-Eicosenoic acid; Adenosine diphosphate; Adenosine triphosphate; Arachidic acid; Behenic acid; DG(20:0/22:0/0:0); Glycerol; Glycerol 3-phosphate; Glycerone phosphate; Hydrogen Ion; MG(0:0/22:0/0:0); MG(22:0/0:0/0:0); TG(20:0/22:0/20:1(11Z)); Water; an electron-transfer quinone; electron-transfer quinol

References:
PMID 22303259, PMID 21477884, PMID 14756771, PMID 12586344